EMBL GEMs Ruminococcus flavefaciens MC2020: Membrane Lipid Metabolism
Organism: Ruminococcus flavefaciens MC2020
12 reactions and 3 genes.
The model file names no subsystems; reactions are grouped by the subsystem or pathway that their identifiers have in BiGG, VMH, KEGG or MetaCyc, so a group may be only a fragment of its pathway.

1. Acetyl-CoA acyltransferase (hexadecanoyl-CoA), (r) (ACACT8r)
   3-Oxooctadecanoyl-CoA + Coenzyme A <-> Acetyl-CoA + Palmitoyl-CoA (n-C16:0CoA)  (cytosol)

2. Acetyl-CoA C-acetyltransferase (ACACT1r), EC 2.3.1.9
   2 Acetyl-CoA <-> Acetoacetyl-CoA + Coenzyme A  (cytosol)

3. Acetyl-CoA carboxylase (ACCOAC), EC 6.4.1.2
   Acetyl-CoA + ATP + Bicarbonate -> ADP + H+ + Malonyl-CoA + Phosphate  (cytosol)

4. Malonyl-CoA-ACP transacylase (MCOATA), EC 2.3.1.86
   Acyl carrier protein + Malonyl-CoA <-> Coenzyme A + Malonyl-[acyl-carrier protein]  (cytosol)

5. Beta-ketoacyl-ACP synthase (KAS14), EC 2.3.1.86
   Acetyl-ACP + H+ + Malonyl-[acyl-carrier protein] -> Acyl carrier protein + Acetoacetyl-ACP + CO2  (cytosol)
   Genes: WP_031560872.1 or WP_031560876.1

6. Acetyl-CoA ACP transacylase (ACOATA), EC 2.3.1.86
   Acyl carrier protein + Acetyl-CoA <-> Acetyl-ACP + Coenzyme A  (cytosol)
   Genes: WP_031560872.1 or WP_031560876.1 or (WP_031560860.1 and WP_031560876.1)

7. Beta-ketoacyl-ACP synthase (2) (KAS15), EC 2.3.1.180
   Acetyl-CoA + H+ + Malonyl-[acyl-carrier protein] -> Acetoacetyl-ACP + CO2 + Coenzyme A  (cytosol)
   Genes: WP_031560872.1 or WP_031560876.1

8. Malonyl-ACP decarboxylase (MACPD), EC 4.1.1.87
   H+ + Malonyl-[acyl-carrier protein] -> Acetyl-ACP + CO2  (cytosol)
   Genes: WP_031560872.1 or WP_031560876.1

9. Acyl-CoA dehydrogenase (octadecanoyl-CoA) (ACOAD8f)
   Flavin adenine dinucleotide oxidized + Stearoyl-CoA (n-C18:0CoA) <-> Flavin adenine dinucleotide reduced + Trans-Octadec-2-enoyl-CoA  (cytosol)

10. 3-cis-2-trans-enoyl-CoA isomerase (CTECOAI8), EC 5.3.3.8
   Octadecenoyl-CoA (n-C18:1CoA) <-> Trans-Octadec-2-enoyl-CoA  (cytosol)

11. 3-hydroxyacyl-CoA dehydratase (3-hydroxyoctadecanoyl-CoA) (ECOAH8), EC 4.2.1.134
   (S)-3-Hydroxyoctadecanoyl-CoA <-> H2O + Trans-Octadec-2-enoyl-CoA  (cytosol)

12. 3-hydroxyacyl-CoA dehydrogenase (3-oxooctadecanoyl-CoA), peroxisomal (HACD8), EC 1.1.1.35
   3-Oxooctadecanoyl-CoA + H+ + Nicotinamide adenine dinucleotide - reduced <-> (S)-3-Hydroxyoctadecanoyl-CoA + Nicotinamide adenine dinucleotide  (cytosol)

Genes: WP_031560872.1, WP_031560876.1, WP_031560860.1